Rectum.out.p_ctg.gfa.seq.fa.len.linear.fa.bin.1282 (ParkinsonLab/ChickenGIT_modeling): UDP-N-acetylmuramoyl-pentapeptide biosynthesis III (meso-diaminopimelate containing)
Organism: an organism or community that the file does not name
8 reactions and 8 genes.
The model file names no subsystems; reactions are grouped by the subsystem or pathway that their identifiers have in BiGG, VMH, KEGG or MetaCyc, so a group may be only a fragment of its pathway.

- Phosphoenolpyruvate + UDP-N-acetylglucosamine → Phosphate + UDP-N-acetylglucosamine enolpyruvate in the cytosol. Phosphoenolpyruvate:UDP-N-acetyl-D-glucosamine 1-carboxyvinyl-transferase (EC 2.5.1.7), encoded by Rectum_out_p_ctg_gfa_seq_fa_len_linear_f_959607_960866.
- H+ + UDP-N-acetylglucosamine enolpyruvate + NADH → NAD + UDP-MurNAc in the cytosol. UDP-N-acetylmuramate:NADP+ oxidoreductase (EC 1.3.1.98, 1.1.1.158), encoded by Rectum_out_p_ctg_gfa_seq_fa_len_linear_f_153854_154747.
- ATP + UDP-MurNAc + L-Alanine → ADP + Phosphate + H+ + UDP-N-acetylmuramoyl-L-alanine in the cytosol. UDP-N-acetylmuramate:L-alanine ligase (ADP-forming) (EC 6.3.2.8), encoded by Rectum_out_p_ctg_gfa_seq_fa_len_linear_f_1132456_1133466.
- H+ + UDP-N-acetylglucosamine enolpyruvate + NADPH → NADP + UDP-MurNAc in the cytosol. UDP-N-acetylmuramate:NADP+ oxidoreductase (EC 1.3.1.98, 1.1.1.158), encoded by Rectum_out_p_ctg_gfa_seq_fa_len_linear_f_153854_154747.
- ATP + 2 D-Alanine → ADP + Phosphate + H+ + Ala-Ala in the cytosol. D-AlanineD-Alanine ligase (ADP-forming) (EC 6.3.2.4), encoded by Rectum_out_p_ctg_gfa_seq_fa_len_linear_f_1054679_1055659 or Rectum_out_p_ctg_gfa_seq_fa_len_linear_f_659479_658385.
- ATP + Ala-Ala + UDP-N-acetylmuramoyl-L-alanyl-D-glutamyl-L-lysine → ADP + Phosphate + H+ + UDP-N-acetylmuramoyl-L-alanyl-D-glutamyl-L-lysyl-D-alanyl-D-alanine in the cytosol. UDP-N-acetylmuramoyl-L-alanyl-D-glutamyl-L-lysine:alanyl-D-alanine ligase (ADP-forming) (EC 6.3.2.10), encoded by Rectum_out_p_ctg_gfa_seq_fa_len_linear_f_75412_76758.
- ATP + Ala-Ala + UDP-N-acetylmuramoyl-L-alanyl-D-gamma-glutamyl-meso-2-6-diaminopimelate → ADP + Phosphate + H+ + UDP-N-acetylmuramoyl-L-alanyl-D-glutamyl-6-carboxy-L-lysyl-D-alanyl- D-alanine in the cytosol. UDP-N-acetylmuramoyl-L-alanyl-D-glutamyl-meso-2,6-diaminoheptanedioate:D-alanyl-D-alanine ligase(ADP-forming) (EC 6.3.2.10), encoded by Rectum_out_p_ctg_gfa_seq_fa_len_linear_f_75412_76758.
- ATP + UDP-N-acetylmuramoyl-L-alanyl-D-glutamate + meso-2,6-Diaminopimelate → ADP + Phosphate + H+ + UDP-N-acetylmuramoyl-L-alanyl-D-gamma-glutamyl-meso-2-6-diaminopimelate in the cytosol. UDP-N-acetylmuramoyl-L-alanyl-D-glutamate:(L)-meso-2,6-diaminoheptanedioate gamma-ligase (ADP-forming) (EC 6.3.2.13), encoded by Rectum_out_p_ctg_gfa_seq_fa_len_linear_f_372726_371398 or Rectum_out_p_ctg_gfa_seq_fa_len_linear_f_420595_419258.